Cardiolipin Biosynthesis CL(10:0/18:2(9Z,11Z)/21:0/24:0) (SMP0178788)

Organism: Homo sapiens
Category: Metabolic

Summary
Cardiolipin (CL) is an important component of the inner mitochondrial membrane where it constitutes about 20% of the total lipid composition. It is essential for the optimal function of numerous enzymes that are involved in mitochondrial energy metabolism (Wikipedia). Cardiolipin biosynthesis occurs mainly in the mitochondria, but there also exists an alternative synthesis route for CDP-diacylglycerol that takes place in the endoplasmic reticulum. This second route may supplement this pathway. All membrane-localized enzymes are coloured dark green in the image. First, dihydroxyacetone phosphate (or glycerone phosphate) from glycolysis is used by the cytosolic enzyme glycerol-3-phosphate dehydrogenase [NAD(+)] to synthesize sn-glycerol 3-phosphate. Second, the mitochondrial outer membrane enzyme glycerol-3-phosphate acyltransferase esterifies an acyl-group to the sn-1 position of sn-glycerol 3-phosphate to form 1-acyl-sn-glycerol 3-phosphate (lysophosphatidic acid or LPA). Third, the enzyme 1-acyl-sn-glycerol-3-phosphate acyltransferase converts LPA into phosphatidic acid (PA or 1,2-diacyl-sn-glycerol 3-phosphate) by esterifying an acyl-group to the sn-2 position of the glycerol backbone. PA is then transferred to the inner mitochondrial membrane to continue cardiolipin synthesis. Fourth, magnesium-dependent phosphatidate cytidylyltransferase catalyzes the conversion of PA into CDP-diacylglycerol. Fifth, CDP-diacylglycerol--glycerol-3-phosphate 3-phosphatidyltransferase synthesizes phosphatidylglycerophosphate (PGP). Sixth, phosphatidylglycerophosphatase and protein-tyrosine phosphatase dephosphorylates PGP to form phosphatidylglycerol (PG). Last, cardiolipin synthase catalyzes the synthesis of cardiolipin by transferring a phosphatidyl group from a second CDP-diacylglycerol to PG. It requires a divalent metal cation cofactor.

References
PMID 16678169, PMID 21173190, PMID 22409430, PMID 16460752, PMID 24549054, PMID 7772607, PMID 14702039, PMID 17974005